A KEGG organism pathway
Organism: Bartonella sp. JB15 (Prokaryotes > Bacteria > Alphaproteobacteria > Bartonella)
The steps and any description are KEGG's general ones. This genome's genes are matched to them by orthology.

Reactions:
Nicotinate D-ribonucleotide <=> Deamino-NAD+. ATP + Nicotinate D-ribonucleotide <=> Diphosphate + Deamino-NAD+ (R03005, EC 2.7.7.18). Catalysed by nicotinate-nucleotide adenylyltransferase: BJB15x_009720.
Deamino-NAD+ => NAD+. ATP + Deamino-NAD+ + Ammonia <=> AMP + Diphosphate + NAD+ (R00189, EC 6.3.1.5). Catalysed by NAD+ synthase: BJB15x_007120.
Nicotinate D-ribonucleotide <=> Nicotinate. Nicotinate D-ribonucleotide + Diphosphate + ADP + Orthophosphate <=> Nicotinate + 5-Phospho-alpha-D-ribose 1-diphosphate + ATP + H2O + H+ (R01724, EC 6.3.4.21). Catalysed by nicotinate phosphoribosyltransferase: BJB15x_013120.
Nicotinamide => Nicotinate. Nicotinamide + H2O <=> Nicotinate + Ammonia (R01268, EC 3.5.1.19). Catalysed by nicotinamidase/pyrazinamidase: BJB15x_008750.
Nicotinamide D-ribonucleotide <=> NAD+. ATP + Nicotinamide D-ribonucleotide <=> Diphosphate + NAD+ (R00137, EC 2.7.7.18). Catalysed by nicotinate-nucleotide adenylyltransferase: BJB15x_009720.
NAD+ => NADP+. ATP + NAD+ <=> ADP + NADP+ (R00104, EC 2.7.1.23). Catalysed by NAD+ kinase: BJB15x_007090.
Nicotinamide D-ribonucleotide => Nicotinate D-ribonucleotide. Nicotinamide D-ribonucleotide + H2O <=> Nicotinate D-ribonucleotide + Ammonia (R02322, EC 3.5.1.42). Catalysed by nicotinamide-nucleotide amidase: BJB15x_004420.

Name of this pathway: Nicotinate and nicotinamide metabolism - Bartonella sp. JB15
KEGG pathway bart00760
Class: Metabolism > Metabolism of cofactors and vitamins
